Path2Models BMID000000142197: Ether lipid metabolism
Organism: Helicobacter pylori OK113
4 reactions and 1 gene.
The model assigns no subsystems; reactions are grouped by the KEGG pathway of their KEGG reaction, so a group may be only a fragment of its pathway. Arrows are two-way because the pipeline did not curate directions.

reaction | equation | compartment | EC | gene rule | PMID
Plasmanylcholine 2-acylhydrolase | 1-alkyl-sn-glycero-3-phosphocholine + fatty acid anion <-> 2-acyl-1-alkyl-sn-glycero-3-phosphocholine + H2O | intracellular | 3.1.1.4 | HPOK113_0483 | -
Acyl-CoA:1-alkyl-sn-glycero-3-phosphocholine O-acyltransferase | 1-alkyl-sn-glycero-3-phosphocholine + acyl-CoA <-> CoA + 2-acyl-1-alkyl-sn-glycero-3-phosphocholine | intracellular | 2.3.1.23, 2.3.1.63 | HPOK113_0483 | -
Plasmenylethanolamine 2-acylhydrolase | 1-(alk-1-enyl)-sn-glycero-3-phosphoethanolamine + fatty acid anion <-> 1-(alk-1-enyl)-2-acyl-sn-glycero-3-phosphoethanolamine + H2O | intracellular | 3.1.1.4 | HPOK113_0483 | -
Acyl-CoA:1-alkenylglycerophosphoethanolamine O-acyltransferase | CoA + 1-(alk-1-enyl)-2-acyl-sn-glycero-3-phosphoethanolamine <-> acyl-CoA + 1-(alk-1-enyl)-sn-glycero-3-phosphoethanolamine | intracellular | 2.3.1.121 | HPOK113_0483 | -